One subsystem of AGORA2 Staphylococcus epidermidis VCU118, a genome-scale metabolic model of Staphylococcus epidermidis VCU118, version 2.01: 69 reactions and 50 genes.

- 2,3-cyclic UMP(1-) + H2O => 3-UMP(2-) + H+ in the cytosol. 2,3-Cyclic UMP 3-nucleotidohydrolase (EC 3.1.4.16), encoded by SEVCU118_RS08320 or SEVCU118_RS03810.
- 2,3-Cyclic CMP + H2O => 3-cmp + H+ in the cytosol. 2,3-Cyclic CMP 3-nucleotidohydrolase (EC 3.1.4.16), encoded by SEVCU118_RS03810 or SEVCU118_RS08320.
- 2,3-Cyclic AMP + H2O => 3-AMP(2-) + H+ in the cytosol. 2,3-Cyclic AMP 3-nucleotidohydrolase (EC 3.1.4.16), encoded by SEVCU118_RS08320 or SEVCU118_RS03810.
- 2,3-Cyclic GMP + H2O => 3-GMP + H+ in the cytosol. 2,3-Cyclic GMP 3-nucleotidohydrolase (EC 3.1.4.16), encoded by SEVCU118_RS08320 or SEVCU118_RS03810.
- AMP + ATP <=> 2 ADP in the cytosol. Adenylate Kinase (EC 2.7.4.3), encoded by 904336.3.1423_17.peg.
- AMP + triphosphate(5-) <=> ADP + Diphosphate in the cytosol. adenylate kinase (Inorganic triphosphate) (EC 2.7.4.3), encoded by WP_002447334.1 or SEVCU118_RS04740.
- AMP + GTP <=> ADP + GDP in the cytosol. Adentylate Kinase (GTP) (EC 2.7.4.10, 2.7.4.4), encoded by 904336.3.1423_17.peg.
- ATP => 3,5-cyclic AMP(1-) + Diphosphate in the cytosol. Adenylate Cyclase (EC 4.6.1.1), encoded by (SEVCU118_RS09895 or WP_002486558.1) or (WP_002486558.1 or SEVCU118_RS09895).
- Adenosine + ATP => ADP + AMP + H+ in the cytosol. Adenosine Kinase (EC 2.7.1.20, 2.7.1.74), encoded by SEVCU118_RS08300 or WP_001830774.1.
- ADPribose + H2O => AMP + 2 H+ + alpha-D-Ribose 5-phosphate in the cytosol. ADPribose Diphosphatase (EC 3.6.1.13), encoded by WP_002457702.1 or SEVCU118_RS05875.
- H2O + adenosine 3,5-bismonophosphate(4-) => AMP + phosphate in the cytosol. 3, 5-Bisphosphate Nucleotidase (EC 3.1.3.7, 3.1.3.97), no gene assigned.
- ATP + Cytidine => ADP + CMP + H+ in the cytosol. ATPcytidine 5-Phosphotransferase (EC 2.7.1.213, 2.7.1.48), encoded by SEVCU118_RS01705 or WP_002446596.1.
- Cytidine + GTP => CMP + GDP + H+ in the cytosol. cytidine kinase (GTP) (EC 2.7.1.213, 2.7.1.48), encoded by SEVCU118_RS01705 or WP_002446596.1.
- ATP + CMP <=> ADP + CDP in the cytosol. Cytidylate Kinase (CMP) (EC 2.7.4.14, 2.7.4.25), encoded by WP_002457691.1 or SEVCU118_RS05955.
- AMP + CTP <=> ADP + CDP in the cytosol. adenylate kinase (CTP), encoded by 904336.3.1423_17.peg.
- ATP + CDP <=> ADP + CTP in the cytosol. Nucleoside-Diphosphate Kinase (ATP:CDP) (EC 2.7.4.6), encoded by SEVCU118_RS05995 or ndk.
- CTP + Reduced thioredoxin => dCTP + H2O + Oxidized thioredoxin in the cytosol. ribonucleoside-triphosphate reductase (CTP) (EC 1.17.4.2), encoded by SEVCU118_RS07080.
- AMP + dCTP <=> ADP + dCDP in the cytosol. adenylate kinase (dCTP), encoded by 904336.3.1423_17.peg.
- ATP + dCMP <=> ADP + dCDP in the cytosol. Cytidylate Kinase (dCMP) (EC 2.7.4.13, 2.7.4.14, 2.7.4.25), encoded by SEVCU118_RS05955 or WP_002457691.1.
- ATP + dCDP <=> ADP + dCTP in the cytosol. Nucleoside-Diphosphate Kinase (ATP:dCDP) (EC 2.7.4.6), encoded by SEVCU118_RS05995 or ndk.
- CDP + Reduced thioredoxin => dCDP + H2O + Oxidized thioredoxin in the cytosol. Ribonucleoside-Diphosphate Reductase (CDP) (EC 1.17.4.1), encoded by SEVCU118_RS08760 and SEVCU118_RS08750 and SEVCU118_RS08755.
- ATP + 2-deoxyadenosine => ADP + dAMP(2-) + H+ in the cytosol. Deoxyadenosine Kinase (EC 2.7.1.145, 2.7.1.74, 2.7.1.76), encoded by (SEVCU118_RS07555 or SEVCU118_RS07560) and (SEVCU118_RS07555 or WP_002486819.1 or SEVCU118_RS07560).
- ATP + dAMP(2-) <=> ADP + dADP in the cytosol. ATP:AMP Phosphotransferase Ec:2.7.4.11, encoded by WP_002447334.1 or SEVCU118_RS04740.
- AMP + dATP <=> ADP + dADP in the cytosol. adenylate kinase (dATP), encoded by 904336.3.1423_17.peg.
- dATP + GMP <=> dADP + GDP in the cytosol. guanylate kinase (GMPdATP) (EC 2.7.4.8), encoded by SEVCU118_RS09310 or WP_002486607.1.
- ATP + dADP <=> ADP + dATP in the cytosol. Nucleoside-Diphosphate Kinase (ATP:dADP) (EC 2.7.4.6), encoded by SEVCU118_RS05995 or ndk.
- ATP + Deoxyuridine => ADP + dUMP + H+ in the cytosol. Deoxyuridine Kinase (ATP:Deoxyuridine) (EC 2.7.1.145, 2.7.1.21), encoded by (SEVCU118_RS06380 or WP_002447798.1) or WP_001830609.1.
- dUMP + 5,10-Methylenetetrahydrofolate => 7,8-Dihydrofolate + dTMP in the cytosol. Thymidylate Synthase (EC 2.1.1.45), encoded by 904336.3.1150_20.peg.
- ATP + dTMP => ADP + dTDP in the cytosol. DTMP Kinase (EC 2.7.4.12, 2.7.4.13, 2.7.4.9), encoded by SEVCU118_RS05305 or WP_002475382.1.
- AMP + dTTP <=> ADP + dTDP in the cytosol. adenylate kinase (dTTP), encoded by 904336.3.1423_17.peg.
- ATP + dTDP <=> ADP + dTTP in the cytosol. Nucleoside-Diphosphate Kinase (ATP:dTDP) (EC 2.7.4.6), encoded by SEVCU118_RS05995 or ndk.
- ATP + dUMP <=> ADP + dUDP in the cytosol. ATP:dUMP Phosphotransferase (EC 3.2.1.18), encoded by (WP_002486607.1 or SEVCU118_RS09310) or WP_002475382.1.
- AMP + dUTP <=> ADP + dUDP in the cytosol. adenylate kinase (dUTP), encoded by 904336.3.1423_17.peg.
- ATP + dUDP <=> ADP + dUTP in the cytosol. Nucleoside-Diphosphate Kinase (ATP:dUDP) (EC 2.7.4.6), encoded by SEVCU118_RS05995 or ndk.
- Deoxyuridine + phosphate <=> 2-Deoxy-D-ribose 1-phosphate + uracil in the cytosol. Deoxyuridine Phosphorylase (EC 2.4.2.1, 2.4.2.2, 2.4.2.3, 2.4.2.4), encoded by SEVCU118_RS05005 or (WP_002487067.1 or SEVCU118_RS05015) or WP_002447810.1.
- Guanosine + H2O => Guanine + D-ribose in the cytosol. Guanosine ribohydrolase (EC 3.2.2.1), encoded by SEVCU118_RS09685.
- H2O + Inosine => Hypoxanthine + D-ribose in the cytosol. Inosine hydrolase (EC 3.2.2.8), encoded by SEVCU118_RS09685 or WP_002446654.1.
- ATP + GDP <=> ADP + GTP in the cytosol. Nucleoside-Diphosphate Kinase (ATP:GDP) (EC 2.7.4.6), encoded by SEVCU118_RS05995 or ndk.
- ATP + dIDP <=> ADP + dITP(4-) in the cytosol. Nucleoside-Diphosphate Kinase (ATP:DIDP) (EC 2.7.4.6), encoded by ndk.
- ATP + UDP <=> ADP + UTP in the cytosol. Nucleoside-Diphosphate Kinase (ATP:UDP) (EC 2.7.4.6), encoded by 904336.3.1184_16.peg.
- ATP + Ammonium + UTP => ADP + CTP + 2 H+ + phosphate in the cytosol. CTP Synthase (NH3) (EC 6.3.4.2), encoded by SEVCU118_RS05065 or (SEVCU118_RS04840 or WP_002457188.1).
- Cytidine + UTP => CMP + H+ + UDP in the cytosol. UTPcytidine 5-phosphotransferase (EC 2.7.1.48), encoded by SEVCU118_RS01705 or WP_002446596.1.
- Reduced thioredoxin + UTP => dUTP + H2O + Oxidized thioredoxin in the cytosol. ribonucleoside-triphosphate reductase (UTP) (EC 1.17.4.2), encoded by SEVCU118_RS07080.
- AMP + UTP <=> ADP + UDP in the cytosol. Uridine triphosphate:AMP phosphotransferase (EC 2.7.4.10), encoded by 904336.3.1423_17.peg.
- ATP + Nucleoside phosphate <=> ADP + Nucleoside diphosphate in the cytosol. ATP:nucleoside-phosphate phosphotransferase, encoded by SEVCU118_RS09310 or WP_002486607.1.
- Adenosine + phosphate <=> Adenine + alpha-D-Ribose 1-phosphate in the cytosol. Purine-Nucleoside Phosphorylase (Adenosine) (EC 2.4.2.1), encoded by SEVCU118_RS05005 or WP_002447810.1.
- phosphate + xanthosine <=> alpha-D-Ribose 1-phosphate + Xanthine in the cytosol. Purine-Nucleoside Phosphorylase (Xanthosine) (EC 2.4.2.-, 2.4.2.1), encoded by SEVCU118_RS05005 or WP_002447810.1.
- ADP + Reduced thioredoxin => dADP + H2O + Oxidized thioredoxin in the cytosol. Ribonucleoside-Diphosphate Reductase (ADP) (EC 1.17.4.1), encoded by SEVCU118_RS08755 and SEVCU118_RS08750 and SEVCU118_RS08760.
- GDP + Reduced thioredoxin => dGDP + H2O + Oxidized thioredoxin in the cytosol. Ribonucleoside-Diphosphate Reductase (GDP) (EC 1.17.4.1), encoded by SEVCU118_RS08755 and SEVCU118_RS08750 and SEVCU118_RS08760.
- AMP + dGTP <=> ADP + dGDP in the cytosol. adenylate kinase (dGTP), encoded by 904336.3.1423_17.peg.
- ATP + dGMP <=> ADP + dGDP in the cytosol. Deoxyguanylate Kinase (dGMP:ATP) (EC 2.7.4.12, 2.7.4.13, 2.7.4.8), encoded by (WP_002486607.1 or SEVCU118_RS09310) or (SEVCU118_RS09310 or WP_002486607.1).
- ATP + dGDP <=> ADP + dGTP in the cytosol. Nucleoside-Diphosphate Kinase (ATP:dGDP) (EC 2.7.4.6), encoded by SEVCU118_RS05995 or ndk.
- Reduced thioredoxin + UDP => dUDP + H2O + Oxidized thioredoxin in the cytosol. Ribonucleoside-Diphosphate Reductase (UDP) (EC 1.17.4.1), encoded by SEVCU118_RS08760 and SEVCU118_RS08755 and SEVCU118_RS08750.
- ATP + Reduced thioredoxin => dATP + H2O + Oxidized thioredoxin in the cytosol. ribonucleoside-triphosphate reductase (ATP) (EC 1.17.4.2), encoded by SEVCU118_RS07080.
- GTP + Reduced thioredoxin => dGTP + H2O + Oxidized thioredoxin in the cytosol. ribonucleoside-triphosphate reductase (GTP) (EC 1.17.4.2), encoded by SEVCU118_RS07080.
- ATP + H+ + sulfate => 5-adenylyl sulfate(2-) + Diphosphate in the cytosol. Sulfate Adenylyltransferase (EC 2.7.7.4), encoded by 904336.3.183_11.peg or 904336.3.185_4.peg.
- 5-adenylyl sulfate(2-) + ATP => ADP + H+ + Phosphoadenosine phosphosulfate in the cytosol. Adenylyl-Sulfate Kinase (EC 2.7.1.25), encoded by 904336.3.962.peg.
- ATP + Thymidine => ADP + dTMP + H+ in the cytosol. Thymidine Kinase (ATP:Thymidine) (EC 2.7.1.145, 2.7.1.21), encoded by (WP_002447798.1 or SEVCU118_RS06380) or WP_001830609.1.
- ATP + UMP <=> ADP + UDP in the cytosol. UMP Kinase (EC 2.7.4.14, 2.7.4.22, 2.7.4.4), encoded by (WP_002447334.1 or SEVCU118_RS04740) or (SEVCU118_RS09310 or WP_002486607.1).
- ATP + Deoxyguanosine => ADP + dGMP + H+ in the cytosol. ATP:Deoxyguanosine 5-Phosphotransferase (EC 2.7.1.113), encoded by ((SEVCU118_RS07560 or SEVCU118_RS07555 or WP_002486819.1) and (SEVCU118_RS07560 or SEVCU118_RS07555)) or (WP_002486819.1 or SEVCU118_RS07555 or SEVCU118_RS07560).
- Guanosine + H2O + H+ <=> Ammonium + xanthosine in the cytosol. Guanosine Aminohydrolase (EC 3.5.4.15), encoded by SEVCU118_RS01300.
- H2O + xanthosine => D-ribose + Xanthine in the cytosol. Xanthosine hydrolase (EC 3.2.2.8), encoded by SEVCU118_RS09685.
- L-aspartate + GTP + IMP => N6-(1,2-Dicarboxyethyl)-AMP + GDP + 2 H+ + phosphate in the cytosol. Adenylosuccinate Synthase (EC 6.3.4.4), encoded by 904336.3.1774.peg.
- Cytidine + ITP(3-) => CMP + H+ + IDP(3-) in the cytosol. ITPcytidine 5-phosphotransferase (EC 2.7.4.14), encoded by WP_002457691.1 or SEVCU118_RS05955.
- ATP + IDP(3-) <=> ADP + ITP(3-) in the cytosol. Nucleoside-Diphosphate Kinase (ATP:IDP) (EC 2.7.4.6), encoded by SEVCU118_RS05995 or ndk.
- ATP + GMP <=> ADP + GDP in the cytosol. Guanylate Kinase (GMP:ATP) (EC 2.7.4.8), encoded by (SEVCU118_RS09310 or WP_002486607.1) or (SEVCU118_RS09310 or WP_002486607.1).
- GMP + 2 H+ + NADPH => IMP + NADP+ + Ammonium in the cytosol. GMP Reductase (EC 1.7.1.7), encoded by 904336.3.1716.peg.
- H2O + IMP + NAD+ => H+ + NADH + Xanthosine 5-phosphate in the cytosol. IMP Dehydrogenase (EC 1.1.1.205), encoded by 904336.3.1547_19.peg.
- ATP + L-glutamine + H2O + Xanthosine 5-phosphate => AMP + L-glutamate + GMP + 2 H+ + Diphosphate in the cytosol. GMP Synthase (EC 6.3.5.2), encoded by 904336.3.1546_17.peg.

Genes: SEVCU118_RS08320, SEVCU118_RS03810, 904336.3.1423_17.peg, WP_002447334.1, SEVCU118_RS04740, SEVCU118_RS09895, WP_002486558.1, SEVCU118_RS08300, WP_001830774.1, WP_002457702.1, SEVCU118_RS05875, 904336.3.962.peg, 904336.3.1774.peg, SEVCU118_RS05065, SEVCU118_RS04840, WP_002457188.1, SEVCU118_RS01705, WP_002446596.1, WP_002457691.1, SEVCU118_RS05955, SEVCU118_RS07555, SEVCU118_RS07560, WP_002486819.1, WP_002486607.1, SEVCU118_RS09310, SEVCU118_RS05305, WP_002475382.1, SEVCU118_RS06380, WP_002447798.1, WP_001830609.1, SEVCU118_RS05005, WP_002487067.1, SEVCU118_RS05015, WP_002447810.1, 904336.3.1716.peg, 904336.3.1546_17.peg, SEVCU118_RS09685, 904336.3.1547_19.peg, WP_002446654.1, SEVCU118_RS05995, ndk, 904336.3.1184_16.peg, SEVCU118_RS08755, SEVCU118_RS08750, SEVCU118_RS08760, SEVCU118_RS07080, 904336.3.183_11.peg, 904336.3.185_4.peg, 904336.3.1150_20.peg, SEVCU118_RS01300

Subsystem: Nucleotide interconversion